Model Exported from COBRA Toolbox (emilpaulitz/PCM): MetaCyc:GDP-mannose biosynthesis
Organism: an organism or community that the file does not name
3 reactions and 1 gene.

1. D-mannose-6-phosphate aldose-ketose-isomerase
   2 H+, proton + D-Mannose 6-phosphate → D-Fructose 6-phosphate  (chloroplast)
   Note: Evidence and GPR from Uniprot or BRENDA

2. alpha-D-Glucose 6-phosphate ketol-isomerase (reversible), EC 5.3.1.9
   D-Fructose 6-phosphate → alpha-D-Glucose 6-phosphate  (chloroplast)
   Genes: ATSus_1_4G31720

3. alpha-D-Glucose 6-phosphate ketol-isomerase, EC 5.3.1.9
   alpha-D-Glucose 6-phosphate → D-Fructose 6-phosphate  (chloroplast)
   Genes: ATSus_1_4G31720